tRNA charging in Saccharomyces cerevisiae S288C
Subsystem of cerevisiaeMod3accoa (notblank/Sacaromises-B-and-C), a genome-scale metabolic model of Saccharomyces cerevisiae S288C. It holds 33 reactions and 35 genes.
The model file names no subsystems; reactions are grouped by the subsystem or pathway that their identifiers have in BiGG, VMH, KEGG or MetaCyc, so a group may be only a fragment of its pathway.

reaction | equation | compartment | EC | gene rule | PMID
Alanyl-tRNA synthetase | L-Alanine + ATP + TRNA(Ala) => L-Alanyl-tRNA(Ala) + AMP + Diphosphate | cytosol | 6.1.1.7 | ALA1 | -
Arginyl-tRNA synthetase | L-Arginine + ATP + TRNA(Arg) => AMP + L-Arginyl-tRNA(Arg) + Diphosphate | cytosol | 6.1.1.19 | YDR341C | -
Arginyl tRNA synthetase  mitochondrial | L-Arginine + ATP + TRNA(Arg) => AMP + L-Arginyl-tRNA(Arg) + Diphosphate | mitochondria | 6.1.1.19 | MSR1 | -
Asparaginyl-tRNA synthetase | L-Asparagine + ATP + TRNA Asn => AMP + L-Asparaginyl-tRNA(Asn) + Diphosphate | cytosol | 6.1.1.22 | DED81 | -
Asparaginyl tRNA synthetase  miotchondrial | L-Asparagine + ATP + TRNA Asn => AMP + L-Asparaginyl-tRNA(Asn) + Diphosphate | mitochondria | 6.1.1.22 | SLM5 | -
Aspartyl-tRNA synthetase | L-Aspartate + ATP + TRNA(Asp) => AMP + L-Aspartyl-tRNA(Asp) + Diphosphate | cytosol | 6.1.1.12, 6.1.1.23 | DPS1 | -
Aspartyl tRNA synthetase  mitochondrial | L-Aspartate + ATP + TRNA(Asp) => AMP + L-Aspartyl-tRNA(Asp) + Diphosphate | mitochondria | 6.1.1.12, 6.1.1.23 | MSD1 | -
Cysteinyl-tRNA synthetase | ATP + L-Cysteine + TRNA(Cys) => AMP + L-Cysteinyl-tRNA(Cys) + Diphosphate | cytosol | 6.1.1.15, 6.1.1.16 | CRS1 | -
Glutaminyl-tRNA synthetase | ATP + L-Glutamine + TRNA(Gln) => AMP + L-Glutaminyl-tRNA(Gln) + Diphosphate | cytosol | 6.1.1.18 | GLN4 | -
Glycyl-tRNA synthetase | ATP + Glycine + TRNA(Gly) => AMP + Glycyl-tRNA(Gly) + Diphosphate | cytosol | 6.1.1.14 | GRS1 or GRS2 | -
Histidyl-tRNA synthetase | ATP + L-Histidine + TRNA(His) => AMP + L-Histidyl-tRNA(His) + Diphosphate | cytosol | 6.1.1.21 | HTS1 | -
Histidyl tRNA synthetase  mitochondrial | ATP + L-Histidine + TRNA(His) => AMP + L-Histidyl-tRNA(His) + Diphosphate | mitochondria | 6.1.1.21 | HTS1 | -
Isoleucyl-tRNA synthetase | ATP + L-Isoleucine + TRNA(Ile) => AMP + L-Isoleucyl-tRNA(Ile) + Diphosphate | cytosol | 6.1.1.5 | ILS1 | -
Isoleucyl tRNA synthetase  mitochondrial | ATP + L-Isoleucine + TRNA(Ile) => AMP + L-Isoleucyl-tRNA(Ile) + Diphosphate | mitochondria | 6.1.1.5 | ISM1 | -
Leucyl-tRNA synthetase | ATP + L-Leucine + TRNA(Leu) => AMP + L-Leucyl-tRNA(Leu) + Diphosphate | cytosol | 6.1.1.4 | CDC60 | -
Leucyl tRNA synthetase  mitochondrial | ATP + L-Leucine + TRNA(Leu) => AMP + L-Leucyl-tRNA(Leu) + Diphosphate | mitochondria | 6.1.1.4 | NAM2 | -
Lysyl-tRNA synthetase | ATP + L-Lysine + TRNA(Lys) => AMP + L-Lysine-tRNA (Lys) + Diphosphate | cytosol | 6.1.1.6 | KRS1 | -
Lysyl tRNA synthetase  mitochondrial | ATP + L-Lysine + TRNA(Lys) => AMP + L-Lysine-tRNA (Lys) + Diphosphate | mitochondria | 6.1.1.6 | MSK1 | -
Methionyl-tRNA synthetase | ATP + L-Methionine + TRNA(Met) => AMP + L-Methionyl-tRNA (Met) + Diphosphate | cytosol | 6.1.1.10 | MES1 | -
Methionyl tRNA synthetase  mitochondrial | ATP + L-Methionine + TRNA(Met) => AMP + L-Methionyl-tRNA (Met) + Diphosphate | mitochondria | 6.1.1.10 | MSM1 | -
Methionyl tRNA formyltransferase  mitochondrial | 10-Formyltetrahydrofolate + L-Methionyl-tRNA (Met) => N-Formylmethionyl-tRNA + H+ + 5,6,7,8-Tetrahydrofolate | mitochondria | 2.1.2.9 | FMT1 | -
Phenylalanyl-tRNA synthetase | ATP + L-Phenylalanine + TRNA(Phe) => AMP + L-Phenylalanyl-tRNA(Phe) + Diphosphate | cytosol | 6.1.1.20 | FRS2 and FRS1 | -
Phenylalanyl tRNA synthetase  mitochondrial | ATP + L-Phenylalanine + TRNA(Phe) => AMP + L-Phenylalanyl-tRNA(Phe) + Diphosphate | mitochondria | 6.1.1.20 | MSF1 | -
Prolyl-tRNA synthetase | ATP + L-Proline + TRNA(Pro) => AMP + Diphosphate + L-Prolyl-tRNA(Pro) | cytosol | 6.1.1.15 | AIM10 or YHR020W | -
Seryl-tRNA synthetase | ATP + L-Serine + TRNA(Ser) => AMP + Diphosphate + L-Seryl-tRNA(Ser) | cytosol | 6.1.1.11 | DIA4 or SES1 | -
Threonyl-tRNA synthetase | ATP + L-Threonine + TRNA(Thr) => AMP + Diphosphate + L-Threonyl-tRNA(Thr) | cytosol | 6.1.1.3 | THS1 | -
Threonyl tRNA synthetase  mitochondrial | ATP + L-Threonine + TRNA(Thr) => AMP + Diphosphate + L-Threonyl-tRNA(Thr) | mitochondria | 6.1.1.3 | MST1 | -
Tryptophanyl-tRNA synthetase | ATP + TRNA(Trp) + L-Tryptophan => AMP + Diphosphate + L-Tryptophanyl-tRNA(Trp) | cytosol | 6.1.1.2 | WRS1 | -
Tryptophanyl tRNA synthetase  mitochondrial | ATP + TRNA(Trp) + L-Tryptophan => AMP + Diphosphate + L-Tryptophanyl-tRNA(Trp) | mitochondria | 6.1.1.2 | MSW1 | -
Tyrosyl-tRNA synthetase | ATP + TRNA(Tyr) + L-Tyrosine => AMP + Diphosphate + L-Tyrosyl-tRNA(Tyr) | cytosol | 6.1.1.1 | TYS1 | -
Tyrosyl tRNA synthetase  mitochondrial | ATP + TRNA(Tyr) + L-Tyrosine => AMP + Diphosphate + L-Tyrosyl-tRNA(Tyr) | mitochondria | 6.1.1.1 | MSY1 | -
Valyl-tRNA synthetase | ATP + TRNA(Val) + L-Valine => AMP + Diphosphate + L-Valyl-tRNA(Val) | cytosol | 6.1.1.9 | VAS1 | -
Valyl tRNA synthetase  mitochondrial | ATP + TRNA(Val) + L-Valine => AMP + Diphosphate + L-Valyl-tRNA(Val) | mitochondria | 6.1.1.9 | VAS1 | -

Genes: ALA1, YDR341C, MSR1, DED81, SLM5, DPS1, MSD1, CRS1, FMT1, GLN4, GRS1, GRS2, HTS1, ILS1, ISM1, CDC60, NAM2, KRS1, MSK1, MES1, MSM1, FRS2, FRS1, MSF1, AIM10, YHR020W, DIA4, SES1, THS1, MST1, WRS1, MSW1, TYS1, MSY1, VAS1